KBase model GCF_000213805.1: Lipopolysaccharide biosynthesis
Organism: Pseudomonas fulva 12-X
18 reactions and 13 genes.
The model file names no subsystems; reactions are grouped by the subsystem or pathway that their identifiers have in BiGG, VMH, KEGG or MetaCyc, so a group may be only a fragment of its pathway.

1. phosphoenolpyruvate:D-arabinose-5-phosphate C-(1-carboxyvinyl)transferase (phosphate-hydrolysing, 2-carboxy-2-oxoethyl-forming), EC 2.5.1.55, 4.1.2.16
   H2O + Phosphoenolpyruvate + D-Arabinose5-phosphate => Phosphate + 3-Deoxy-D-manno-octulosonate8-phosphate  (cytosol)
   Genes: PSEFU_RS17080

2. 3-Deoxy-D-manno-octulosonate-8-phosphate 8-phosphohydrolase, EC 3.1.3.45
   H2O + 3-Deoxy-D-manno-octulosonate8-phosphate => Phosphate + KDO  (cytosol)
   Genes: PSEFU_RS18375

3. CTP:3-deoxy-D-manno-octulosonate cytidylyltransferase, EC 2.7.7.38
   CTP + KDO => PPi + H+ + CMP-KDO  (cytosol)
   Genes: PSEFU_RS14380

4. CMP-3-deoxy-D-manno-oct-2-ulosonate:(KDO)-lipid IVA 3-deoxy-D-manno-oct-2-ulosonate transferase, EC 2.4.99.13
   CMP-KDO + KDO-lipid IV(A) <=> CMP + H+ + kdo2-lipid iva  (cytosol)
   Genes: PSEFU_RS20835

5. Endotoxin Synthesis (lauroyl transferase), EC 2.3.1.-, 2.3.1.241
   kdo2-lipid iva + Dodecanoyl-ACP => Lauroyl-KDO2-lipid IV(A) + ACP  (cytosol)
   Genes: PSEFU_RS08645 and PSEFU_RS00105

6. Endotoxin Synthesis (myristoyl transferase), EC 2.3.1.-
   Lauroyl-KDO2-lipid IV(A) + Myristoyl-ACP => kdo2-lipid a + ACP  (cytosol)

7. CMP-3-deoxy-D-manno-oct-2-ulosonate:lipid IVA 3-deoxy-D-manno-oct-2-ulosonate transferase, EC 2.4.99.12
   CMP-KDO + Lipid IV(A) <=> CMP + H+ + KDO-lipid IV(A)  (cytosol)
   Genes: PSEFU_RS20835

8. (R)-3-Hydroxytetradecanoly-[acyl-carrier-protein]:UDP-N-acetyl-glucosamine 3-O-(3-hydroxytetradecanoyl)transferase, EC 2.3.1.129
   UDP-N-acetylglucosamine + H+ + HMA => UDP-3-O-(beta-hydroxymyristoyl)-N-acetylglucosamine + ACP  (cytosol)
   Genes: PSEFU_RS17115

9. UDP-3-O-[(3R)-3-hydroxymyristoyl]-N-acetylglucosamine amidohydrolase, EC 3.5.1.108
   H2O + UDP-3-O-(beta-hydroxymyristoyl)-N-acetylglucosamine <=> Acetate + UDP-3-O-(beta-hydroxymyristoyl)-D-glucosamine  (cytosol)
   Genes: PSEFU_RS17810

10. (3R)-3-hydroxymyristoyl-[acyl-carrier protein]:UDP-3-O-[(3R)-3-hydroxymyristoyl]-alpha-D-glucosamine N-acetyltransferase, EC 2.3.1.191
   UDP-3-O-(beta-hydroxymyristoyl)-D-glucosamine + HMA => UDP-2,3-bis(3-hydroxytetradecanoyl)glucosamine + ACP  (cytosol)
   Genes: PSEFU_RS17125

11. UDP-2,3-bis(3-hydroxytetradecanoyl)glucosamine:2,3-bis-(3-hydroxytetradecanoyl)-alpha-D-glucosaminyl-1-phosphate 2,3-bis(3-hydroxytetradecanoyl)-glucosaminyltransferase, EC 2.4.1.182
   UDP-2,3-bis(3-hydroxytetradecanoyl)glucosamine + Lipid X <=> UDP + Lipid A disaccharide  (cytosol)
   Genes: PSEFU_RS17110

12. ATP:2,3,2',3'-tetrakis(3-hydroxytetradecanoyl)-D-glucosaminyl-beta-D-1,6-glucosaminyl-alpha-phosphate 4-O'-phosphotransferase, EC 2.7.1.130
   ATP + Lipid A disaccharide <=> ADP + H+ + Lipid IV(A)  (cytosol)
   Genes: PSEFU_RS14390

13. UDP-2,3-bis[(3R)-3-hydroxymyristoyl]-alpha-D-glucosamine 2,3-bis[(3R)-3-hydroxymyristoyl]-beta-D-glucosaminyl 1-phosphate phosphohydrolase, EC 3.6.1.54
   H2O + UDP-2,3-bis(3-hydroxytetradecanoyl)glucosamine => 2 H+ + UMP + Lipid X  (cytosol)
   Genes: PSEFU_RS11110

14. D-glycero-beta-D-manno-heptose-7-phosphate aldose-ketose-isomerase, EC 5.3.1.28
   Sedoheptulose7-phosphate => D-Glycero-D-manno-heptose7-phosphate  (cytosol)

15. ATP:D-glycero-beta-D-manno-heptose 7-phosphate 1-phosphotransferase, EC 2.7.1.167
   ATP + D-Glycero-D-manno-heptose7-phosphate => ADP + H+ + D-Glycero-D-manno-heptose1-7-bisphosphate  (cytosol)

16. D-glycero-beta-D-manno-heptose 1,7-bisphosphate 7-phosphohydrolase, EC 3.1.3.82
   H2O + D-Glycero-D-manno-heptose1-7-bisphosphate => Phosphate + D-Glycero-D-manno-heptose1-phosphate  (cytosol)
   Genes: PSEFU_RS00065

17. ATP:D-glycero-beta-D-manno-heptose 1-phosphate adenylyltransferase, EC 2.7.7.70
   ATP + D-Glycero-D-manno-heptose1-phosphate => PPi + ADP-D-glycero-D-manno-heptose  (cytosol)

18. ADP-D-glycero-D-manno-heptose 6-epimerase, EC 5.1.3.20
   ADP-D-glycero-D-manno-heptose => ADP-L-glycero-D-manno-heptose  (cytosol)